# Folate transport and metabolism - Cellulomonas sp. ATA003
KEGG pathway cela04981
Organism: Cellulomonas sp. ATA003 (Prokaryotes > Bacteria > Actinomycetota > Cellulomonas)
Projected from a reference pathway through KEGG orthologs, so not all of it need apply to this organism.
Only part of this genome's gene assignments is listed here.
Class: Organismal Systems > Digestive system

Genes:
REH70_14395: thymidylate synthase [K00560; EC 2.1.1.45]
